Benzoate degradation in Listeria monocytogenes serotype 4b (strain F2365)
Subsystem of Path2Models BMID000000140507, a genome-scale metabolic model of Listeria monocytogenes serotype 4b (strain F2365). It holds 4 reactions and 4 genes.
The model assigns no subsystems; reactions are grouped by the KEGG pathway of their KEGG reaction, so a group may be only a fragment of its pathway. Arrows are two-way because the pipeline did not curate directions.

1. Acetyl-CoA:acetyl-CoA C-acetyltransferase (MNXR341_i), EC 2.3.1.16, 2.3.1.9
   CoA + acetoacetyl-CoA(4-) <-> 2 acetyl-CoA(4-)  (intracellular)
   Genes: LMOf2365_1433

2. R05586 (MNXR16213_i), EC 2.3.1.-
   CoA + 3-oxopimeloyl-CoA(5-) <-> acetyl-CoA(4-) + glutaryl-CoA(5-)  (intracellular)
   Genes: LMOf2365_0447

3. acetaldehyde:NAD+ oxidoreductase (CoA-acetylating) (MNXR353_i), EC 1.2.1.10
   H(+) + NADH(2-) + acetyl-CoA(4-) <-> CoA + acetaldehyde + NAD(+)  (intracellular)
   Genes: LMOf2365_1656

4. R03966 (MNXR59574_i), EC 5.3.2.-, 5.3.2.6
   (3E)-2-oxohex-3-enedioate <-> (3E)-2-oxohex-3-enedioate  (intracellular)
   Genes: LMOf2365_2536

Genes: LMOf2365_1433, LMOf2365_0447, LMOf2365_2536, LMOf2365_1656